filtered-Reactions.tbl (DriesClose/Validation-PaRMMoSaHN): pyruvate fermentation to butanol I
Organism: an organism or community that the file does not name
8 reactions and 7 genes.

1. Acetyl-CoA:acetyl-CoA C-acetyltransferase, EC 2.3.1.16, 2.3.1.9
   2 Acetyl-CoA <=> CoA + Acetoacetyl-CoA  (cytosol)
   Genes: MAHDIM_08525 or MAHDIM_10125

2. Ethanol:NADP+ oxidoreductase, EC 1.1.1.2
   NADP + Ethanol <=> H+ + NADPH + Acetaldehyde  (cytosol)
   Genes: MAHDIM_12250

3. Glycerol:NADP+ oxidoreductase, EC 1.1.1.21, 1.1.1.139
   NADP + Glycerol <=> H+ + NADPH + D-Glyceraldehyde  (cytosol)
   Genes: MAHDIM_01965 or MAHDIM_02315 or MAHDIM_07010 or MAHDIM_10890 or MAHDIM_12250

4. butanal:NAD+ oxidoreductase (CoA-acylating), EC 1.2.1.57
   NAD + CoA + Butanal <=> H+ + NADH + Butyryl-CoA  (cytosol)
   Genes: MAHDIM_12250

5. butanal:NADP+ oxidoreductase (CoA-acylating), EC 1.2.1.57
   NADP + CoA + Butanal <=> H+ + NADPH + Butyryl-CoA  (cytosol)
   Genes: MAHDIM_12250

6. butanoyl-CoA:acetyl-CoA C-butanoyltransferase, EC 2.3.1.9, 2.3.1.16
   Acetyl-CoA + Butyryl-CoA <=> CoA + 3-Oxohexanoyl-CoA  (cytosol)
   Genes: MAHDIM_08525 or MAHDIM_10125

7. indole-3-ethanol:NADP+ oxidoreductase, EC 1.1.1.2
   NADP + Tryptophol <=> H+ + NADPH + Indoleacetaldehyde  (cytosol)
   Genes: MAHDIM_12250

8. 6-Hydroxyhexanoate:NADP+ oxidoreductase, EC 1.1.1.2
   NADP + 6-Hydroxyhexanoate <=> H+ + NADPH + 6-Oxohexanoate  (cytosol)
   Genes: MAHDIM_12250